Glycolysis/gluconeogenesis in Ruminiclostridium nov ERR1022441
Subsystem of AGORA2 Ruminiclostridium nov ERR1022441, a genome-scale metabolic model of Ruminiclostridium nov ERR1022441, version 2.01. It holds 22 reactions and 33 genes.

1. alcohol dehydrogenase (ethanol) (ALCD2x), EC 1.1.1.1, 1.1.1.71
   Ethanol + NAD+ <=> Acetaldehyde + H+ + NADH  (cytosol)
   Genes: ERR1022441.contigs.RAST.CDS.544 or ERR1022441.contigs.RAST.CDS.549 or ERR1022441.contigs.RAST.CDS.198 or ERR1022441.contigs.RAST.CDS.993 or ERR1022441.contigs.RAST.CDS.239 or ERR1022441.contigs.RAST.CDS.3220 or ERR1022441.contigs.RAST.CDS.1241 or ERR1022441.contigs.RAST.CDS.1999 or ERR1022441.contigs.RAST.CDS.1913 or ERR1022441.contigs.RAST.CDS.1022 or ERR1022441.contigs.RAST.CDS.2262 or ERR1022441.contigs.RAST.CDS.541

2. Enolase (ENO), EC 4.2.1.11
   D-Glycerate 2-phosphate <=> H2O + Phosphoenolpyruvate  (cytosol)
   Genes: ERR1022441.contigs.RAST.CDS.2711

3. Pyruvate Kinase (PYK), EC 2.7.1.40
   ADP + H+ + Phosphoenolpyruvate => ATP + Pyruvate  (cytosol)
   Genes: ERR1022441.contigs.RAST.CDS.2596

4. L-Lactate Dehydrogenase (LDH_L), EC 1.1.1.27
   L-lactate + NAD+ <=> H+ + NADH + Pyruvate  (cytosol)
   Genes: ERR1022441.contigs.RAST.CDS.2966

5. Pyruvate,phosphate dikinase. (PPDK), EC 2.7.9.1
   ATP + phosphate + Pyruvate => AMP + H+ + Phosphoenolpyruvate + Diphosphate  (cytosol)
   Genes: ERR1022441.contigs.RAST.CDS.2728

6. fructose-1-phosphate kinase (FRUK), EC 2.7.1.56
   ATP + D-Fructose 1-phosphate => ADP + D-Fructose 1,6-bisphosphate + H+  (cytosol)
   Genes: unknown gene and ERR1022441.contigs.RAST.CDS.1121

7. Fructose-Bisphosphate Aldolase (FBA), EC 4.1.2.13
   D-Fructose 1,6-bisphosphate <=> Dihydroxyacetone phosphate + Glyceraldehyde 3-phosphate  (cytosol)
   Genes: ERR1022441.contigs.RAST.CDS.1934 or ERR1022441.contigs.RAST.CDS.2761

8. Triose-Phosphate Isomerase (TPI), EC 5.3.1.1
   Dihydroxyacetone phosphate <=> Glyceraldehyde 3-phosphate  (cytosol)
   Genes: ERR1022441.contigs.RAST.CDS.2709

9. Glyceraldehyde-3-Phosphate Dehydrogenase (GAPD), EC 1.2.1.12, 1.2.1.59
   Glyceraldehyde 3-phosphate + NAD+ + phosphate <=> 3-Phospho-D-glyceroyl phosphate + H+ + NADH  (cytosol)
   Genes: ERR1022441.contigs.RAST.CDS.1930

10. Phosphoglycerate Kinase (PGK), EC 2.7.2.3
   3-Phospho-D-glycerate + ATP <=> 3-Phospho-D-glyceroyl phosphate + ADP  (cytosol)
   Genes: ERR1022441.contigs.RAST.CDS.2708

11. Fructose-Bisphosphatase (FBP), EC 3.1.3.11
   D-Fructose 1,6-bisphosphate + H2O => D-Fructose 6-phosphate + phosphate  (cytosol)
   Genes: ERR1022441.contigs.RAST.CDS.729

12. beta-D-Glucose 6-phosphate ketol-isomerase (G6PI3), EC 5.3.1.9
   beta-D-glucose 6-phosphate <=> D-Fructose 6-phosphate  (cytosol)
   Genes: ERR1022441.contigs.RAST.CDS.1409

13. Phosphofructokinase (PFK), EC 2.7.1.11
   ATP + D-Fructose 6-phosphate => ADP + D-Fructose 1,6-bisphosphate + H+  (cytosol)
   Genes: ERR1022441.contigs.RAST.CDS.2760 or ERR1022441.contigs.RAST.CDS.1486 or ERR1022441.contigs.RAST.CDS.1230

14. Glucose-6-Phosphate Isomerase (PGI), EC 5.3.1.9
   D-Glucose 6-phosphate <=> D-Fructose 6-phosphate  (cytosol)
   Genes: ERR1022441.contigs.RAST.CDS.1409

15. aldose 1-epimerase (glucose), reversible (GALM1r), EC 5.1.3.3
   beta D-glucose <=> D-glucose  (cytosol)
   Genes: ERR1022441.contigs.RAST.CDS.2542

16. Hexokinase (D-Glucose:ATP) (HEX1), EC 2.7.1.1, 2.7.1.2
   ATP + D-glucose => ADP + D-Glucose 6-phosphate + H+  (cytosol)
   Genes: ERR1022441.contigs.RAST.CDS.2949

17. alpha-D-Glucose 6-phosphate ketol-isomerase (G6PI), EC 5.3.1.9
   D-Glucose 6-phosphate <=> beta-D-glucose 6-phosphate  (cytosol)
   Genes: ERR1022441.contigs.RAST.CDS.1409

18. Phosphoglucomutase (PGMT), EC 5.4.2.2, 5.4.2.5, 5.4.2.8
   D-Glucose 1-phosphate <=> D-Glucose 6-phosphate  (cytosol)
   Genes: ERR1022441.contigs.RAST.CDS.1889

19. glucose-1-phosphate adenylyltransferase (GLGC), EC 2.7.7.27
   ATP + D-Glucose 1-phosphate + H+ => ADP alpha-D-glucoside(2-) + Diphosphate  (cytosol)
   Genes: ERR1022441.contigs.RAST.CDS.1799 and ERR1022441.contigs.RAST.CDS.1800

20. ATPD-glucose 6-phosphotransferase (HEXb), EC 2.7.1.1
   ATP + beta D-glucose => ADP + beta-D-glucose 6-phosphate + H+  (cytosol)
   Genes: ERR1022441.contigs.RAST.CDS.2949

21. Phosphofructokinase (PFK_2), EC 2.7.1.11
   ATP + D-Tagatose 6-phosphate => ADP + H+ + D-Tagatose 1,6-biphosphate  (cytosol)
   Genes: (unknown gene and ERR1022441.contigs.RAST.CDS.1121) or (ERR1022441.contigs.RAST.CDS.2760 or ERR1022441.contigs.RAST.CDS.1230 or ERR1022441.contigs.RAST.CDS.1486)

22. Phosphoglycerate Mutase (PGM), EC 5.4.2.1, 5.4.2.11, 5.4.2.12
   D-Glycerate 2-phosphate <=> 3-Phospho-D-glycerate  (cytosol)
   Genes: ERR1022441.contigs.RAST.CDS.2710